bin79.mdl (vicru93/Community-scale-metabolic-modelling-in-AD): Amino sugar and nucleotide sugar metabolism
Organism: an organism or community that the file does not name
10 reactions and 16 genes.
The model file names no subsystems; reactions are grouped by the subsystem or pathway that their identifiers have in BiGG, VMH, KEGG or MetaCyc, so a group may be only a fragment of its pathway.

1. phosphoenolpyruvate:N-acetyl-D-mannosamine C-(1-carboxyvinyl)transferase (phosphate-hydrolysing, 2-carboxy-2-oxoethyl-forming), EC 2.5.1.56, 4.1.3.19
   H2O + Phosphoenolpyruvate + N-Acetyl-D-mannosamine => Phosphate + Neu5Ac  (cytosol)
   Genes: bin79.fa_assembly.RAST.CDS.1657

2. N-Acetyl-D-glucosamine 6-phosphate 2-epimerase, EC 5.1.3.9
   N-Acetyl-D-glucosamine 6-phosphate <=> N-Acetylmannosamine 6-phosphate  (cytosol)
   Genes: bin79.fa_assembly.RAST.CDS.556 and bin79.fa_assembly.RAST.CDS.556_mRNA

3. UDP-N-acetylmuramate:NADP+ oxidoreductase, EC 1.3.1.98, 1.1.1.158
   NADP + UDP-MurNAc <=> NADPH + H+ + UDP-N-acetylglucosamine enolpyruvate  (cytosol)
   Genes: (bin79.fa_assembly.RAST.CDS.412 and bin79.fa_assembly.RAST.CDS.412_mRNA) or bin79.fa_assembly.RAST.CDS.412

4. chitobiose N-acetylglucosaminohydrolase, EC 3.2.1.52
   H2O + Chitobiose => 2 N-Acetyl-D-glucosamine  (cytosol)
   Genes: bin79.fa_assembly.RAST.CDS.1604 and bin79.fa_assembly.RAST.CDS.1604_mRNA

5. Acetyl-CoA:D-glucosamine-1-phosphate N-acetyltransferase, EC 2.3.1.157
   Acetyl-CoA + D-Glucosamine1-phosphate => CoA + H+ + N-Acetyl-D-glucosamine1-phosphate  (cytosol)
   Genes: bin79.fa_assembly.RAST.CDS.1101

6. UTP:N-acetyl-alpha-D-glucosamine-1-phosphate uridylyltransferase, EC 2.7.7.23
   UTP + N-Acetyl-D-glucosamine1-phosphate => PPi + UDP-N-acetylglucosamine  (cytosol)
   Genes: bin79.fa_assembly.RAST.CDS.1101

7. Phosphoenolpyruvate:UDP-N-acetyl-D-glucosamine 1-carboxyvinyl-transferase, EC 2.5.1.7
   UDP-N-acetylglucosamine + Phosphoenolpyruvate => Phosphate + UDP-N-acetylglucosamine enolpyruvate  (cytosol)
   Genes: bin79.fa_assembly.RAST.CDS.1700 and bin79.fa_assembly.RAST.CDS.1700_mRNA

8. UDP-N-acetyl-D-glucosamine:NAD+ 6-oxidoreductase, EC 1.1.1.136
   H2O + 2 NAD + UDP-N-acetylglucosamine <=> 2 NADH + 3 H+ + UDP-N-acetyl-D-glucosaminouronate  (cytosol)
   Genes: bin79.fa_assembly.RAST.CDS.1837 and bin79.fa_assembly.RAST.CDS.1837_mRNA

9. D-Glucosamine 1-phosphate 1,6-phosphomutase, EC 5.4.2.10
   D-Glucosamine1-phosphate <=> D-Glucosamine phosphate  (cytosol)
   Genes: bin79.fa_assembly.RAST.CDS.1637 and bin79.fa_assembly.RAST.CDS.1637_mRNA

10. D-glucosamine-6-phosphate aminohydrolase (ketol isomerizing), EC 3.5.99.6
   H2O + D-Glucosamine phosphate => NH3 + D-fructose-6-phosphate  (cytosol)
   Genes: bin79.fa_assembly.RAST.CDS.1688_mRNA and bin79.fa_assembly.RAST.CDS.1688